Terpenoid backbone biosynthesis in an organism or community that the file does not name
Subsystem of Aliivibrio_sp_A17_bc61_testmultiplegenomes (TheMEMOLab/SalmonMicrobialGenomeAtlas_SMGA), a genome-scale metabolic model of an organism or community that the file does not name. It holds 12 reactions and 10 genes.
The model file names no subsystems; reactions are grouped by the subsystem or pathway that their identifiers have in BiGG, VMH, KEGG or MetaCyc, so a group may be only a fragment of its pathway.

1. Mevalonate NADP plus oxidoreductase CoA acylating (R_rxn01501), EC 1.1.1.34
   2 H+ + 2 NADPH + Hydroxymethylglutaryl CoA => 2 NADP+ + CoA + mev_R  (cytosol)
   Genes: Aliivibrio_sp._A17_bc61__testmultiplegenomes.RAST.CDS.3875

2. CTP 2 C Methyl D erythritol 4 phosphate cytidylyltransferase (R_rxn03907), EC 2.7.7.60
   CTP + 2-C-methyl-D-erythritol 4-phosphate => Diphosphate + 4-(cytidine 5'-diphospho)-2-C-methyl-D-erythritol  (cytosol)
   Genes: Aliivibrio_sp._A17_bc61__testmultiplegenomes.RAST.CDS.1822

3. ATP 4 Cytidine 5 diphospho 2 C methyl D erythritol 2 phosphotransferase (R_rxn03908), EC 2.7.1.148
   ATP + 4-(cytidine 5'-diphospho)-2-C-methyl-D-erythritol => H+ + ADP + 2-phospho-4-(cytidine 5'-diphospho)-2-C-methyl-D-erythritol  (cytosol)
   Genes: Aliivibrio_sp._A17_bc61__testmultiplegenomes.RAST.CDS.417

4. 2 Phospho 4 cytidine 5 diphospho 2 C methyl D erythritol CMP lyase cyclizing (R_rxn03910), EC 4.6.1.12
   2-phospho-4-(cytidine 5'-diphospho)-2-C-methyl-D-erythritol <=> CMP + 2-C-methyl-D-erythritol 2,4-cyclodiphosphate  (cytosol)
   Genes: Aliivibrio_sp._A17_bc61__testmultiplegenomes.RAST.CDS.1821

5. 1 Deoxy D xylulose 5 phosphate isomeroreductase (R_rxn03958), EC 1.1.1.267
   NADP+ + 2-C-methyl-D-erythritol 4-phosphate <=> H+ + NADPH + 1-deoxy-D-xylulose 5-phosphate  (cytosol)
   Genes: Aliivibrio_sp._A17_bc61__testmultiplegenomes.RAST.CDS.1733

6. isopentenyl diphosphate NADP plus oxidoreductase (R_rxn04113), EC 1.17.1.2
   H+ + NADPH + 1-hydroxy-2-methyl-2-(E)-butenyl 4-diphosphate => H2O + NADP+ + Isopentenyl diphosphate  (cytosol)
   Genes: Aliivibrio_sp._A17_bc61__testmultiplegenomes.RAST.CDS.95

7. Isopentenyl diphosphate delta3 delta2 isomerase (R_rxn00830), EC 5.3.3.2
   Isopentenyl diphosphate <=> Dimethylallyl diphosphate  (cytosol)
   Genes: Aliivibrio_sp._A17_bc61__testmultiplegenomes.RAST.CDS.10 or Aliivibrio_sp._A17_bc61__testmultiplegenomes.RAST.CDS.3507

8. GPPSYN RXN (R_rxn01213), EC 2.5.1.1
   Isopentenyl diphosphate + Dimethylallyl diphosphate => H+ + Diphosphate + Geranyl diphosphate  (cytosol)
   Genes: Aliivibrio_sp._A17_bc61__testmultiplegenomes.RAST.CDS.359

9. Geranyl diphosphate isopentenyl diphosphate geranyltrans transferase (R_rxn01466), EC 2.5.1.10
   Isopentenyl diphosphate + Geranyl diphosphate => H+ + Diphosphate + Farnesyl diphosphate  (cytosol)
   Genes: Aliivibrio_sp._A17_bc61__testmultiplegenomes.RAST.CDS.359

10. 2E 6E farnesyl diphosphate isopentenyl diphosphate farnesyltranstransferase adding 5 isopentenyl units (R_rxn09037), EC 2.5.1.90
   5 Isopentenyl diphosphate + Farnesyl diphosphate => 5 H+ + 5 Diphosphate + All-trans-Octaprenyl diphosphate  (cytosol)
   Genes: Aliivibrio_sp._A17_bc61__testmultiplegenomes.RAST.CDS.2602

11. 2E 6E farnesyl diphosphate isopentenyl diphosphate cistransferase adding 8 isopentenyl units (R_rxn04308), EC 2.5.1.31
   7 Isopentenyl diphosphate + Trans,trans,cis-Geranylgeranyl diphosphate => 7 H+ + 7 Diphosphate + Undecaprenyl diphosphate  (cytosol)
   Genes: unknown gene

12. R08210 (R_rxn08352), EC 1.17.1.2
   H+ + NADH + 1-hydroxy-2-methyl-2-(E)-butenyl 4-diphosphate => H2O + NAD+ + Dimethylallyl diphosphate  (cytosol)
   Genes: Aliivibrio_sp._A17_bc61__testmultiplegenomes.RAST.CDS.95

Genes: Aliivibrio_sp._A17_bc61__testmultiplegenomes.RAST.CDS.10, Aliivibrio_sp._A17_bc61__testmultiplegenomes.RAST.CDS.3507, Aliivibrio_sp._A17_bc61__testmultiplegenomes.RAST.CDS.359, Aliivibrio_sp._A17_bc61__testmultiplegenomes.RAST.CDS.3875, Aliivibrio_sp._A17_bc61__testmultiplegenomes.RAST.CDS.1822, Aliivibrio_sp._A17_bc61__testmultiplegenomes.RAST.CDS.417, Aliivibrio_sp._A17_bc61__testmultiplegenomes.RAST.CDS.1821, Aliivibrio_sp._A17_bc61__testmultiplegenomes.RAST.CDS.1733, Aliivibrio_sp._A17_bc61__testmultiplegenomes.RAST.CDS.95, Aliivibrio_sp._A17_bc61__testmultiplegenomes.RAST.CDS.2602